Pathway: Galactose metabolism - Enterococcus faecalis ATCC 29212
KEGG pathway efq00052
Organism: Enterococcus faecalis ATCC 29212 (Prokaryotes > Bacteria > Bacilli > Enterococcus)
The steps and any description are KEGG's general ones. This genome's genes are matched to them by orthology.
Class: Metabolism > Carbohydrate metabolism

Galactose degradation, Leloir pathway, galactose => alpha-D-glucose-1P (module M00632, complete in this genome):
1. D-Galactose <=> alpha-D-Galactose (R10619, EC 5.1.3.3). Catalysed by aldose 1-epimerase: galM (DR75_144), DR75_8.
2. alpha-D-Galactose => alpha-D-Galactose 1-phosphate. ATP + alpha-D-Galactose <=> ADP + alpha-D-Galactose 1-phosphate (R01092, EC 2.7.1.6). Catalysed by galactokinase: galK (DR75_145).
3. alpha-D-Galactose 1-phosphate + UDP-glucose <=> UDP-alpha-D-galactose + D-Glucose 1-phosphate. UDP-glucose + alpha-D-Galactose 1-phosphate <=> D-Glucose 1-phosphate + UDP-alpha-D-galactose (R00955, EC 2.7.7.12). Catalysed by UDPglucose--hexose-1-phosphate uridylyltransferase: galT (DR75_147), DR75_1473.
4. UDP-alpha-D-galactose <=> UDP-glucose. UDP-glucose <=> UDP-alpha-D-galactose (R00291, EC 5.1.3.2). Catalysed by UDP-glucose 4-epimerase: DR75_1003, galE (DR75_146), galE (DR75_1474), DR75_2594.

Further reactions:
D-Galactonate => 2-Dehydro-3-deoxy-D-galactonate. D-Galactonate <=> 2-Dehydro-3-deoxy-D-galactonate + H2O (R03033, EC 4.2.1.6). Catalysed by galactonate dehydratase: DR75_2526.
D-Tagatose 6-phosphate <=> D-Tagatose 1,6-bisphosphate. D-Tagatose 6-phosphate + ATP <=> D-Tagatose 1,6-bisphosphate + ADP (R03236, EC 2.7.1.11, 2.7.1.144). Catalysed by 6-phosphofructokinase 1: pfkA (DR75_104); tagatose 6-phosphate kinase: lacC (DR75_799).
D-Tagatose 1,6-bisphosphate <=> Glycerone phosphate + D-Glyceraldehyde 3-phosphate (R01069, EC 4.1.2.40). Catalysed by tagatose 1,6-diphosphate aldolase: lacD (DR75_2647), lacD (DR75_800).
D-Tagatose 6-phosphate <=> D-Tagatose 1,6-bisphosphate. CTP + D-Tagatose 6-phosphate <=> CDP + D-Tagatose 1,6-bisphosphate (R03237, EC 2.7.1.11). Catalysed by 6-phosphofructokinase 1: pfkA.
D-Tagatose 6-phosphate <=> D-Tagatose 1,6-bisphosphate. UTP + D-Tagatose 6-phosphate <=> UDP + D-Tagatose 1,6-bisphosphate (R03238, EC 2.7.1.11). Catalysed by 6-phosphofructokinase 1: pfkA.
D-Tagatose 6-phosphate <=> D-Tagatose 1,6-bisphosphate. ITP + D-Tagatose 6-phosphate <=> IDP + D-Tagatose 1,6-bisphosphate (R03239, EC 2.7.1.11). Catalysed by 6-phosphofructokinase 1: pfkA.
Galactitol => Galactitol 1-phosphate. Galactitol + Protein N(pi)-phospho-L-histidine <=> Galactitol 1-phosphate + Protein histidine (R05570, EC 2.7.1.200). Catalysed by galactitol PTS system EIIA component: DR75_2523; galactitol PTS system EIIB component: DR75_2524; galactitol PTS system EIIC component: DR75_2525.
Lactose => alpha-D-Glucose + D-Galactose. Lactose + H2O <=> alpha-D-Glucose + D-Galactose (R01678, EC 3.2.1.23). Catalysed by evolved beta-galactosidase subunit alpha: DR75_1406.
alpha-D-Glucose <=> alpha-D-Glucose 6-phosphate. ATP + alpha-D-Glucose <=> ADP + alpha-D-Glucose 6-phosphate (R01786, EC 2.7.1.2). Catalysed by glucokinase: DR75_1479.
Galactan => D-Galactose. Galactan + H2O <=> D-Galactose + Galactan (R01105, EC 3.2.1.23). Catalysed by beta-galactosidase: DR75_798, DR75_819.
Sucrose => D-Glucose + D-Fructose. Sucrose + H2O <=> D-Fructose + D-Glucose (R00801, EC 3.2.1.20, 3.2.1.26). Catalysed by alpha-glucosidase: DR75_424, DR75_605; beta-fructofuranosidase: DR75_606.
Raffinose => Melibiose. Raffinose + H2O <=> Melibiose + D-Fructose (R02410, EC 3.2.1.26). Catalysed by beta-fructofuranosidase: DR75_606.
Stachyose => D-Gal alpha 1->6D-Gal alpha 1->6D-Glucose. Stachyose + H2O <=> D-Gal alpha 1->6D-Gal alpha 1->6D-Glucose + D-Fructose (R03635, EC 3.2.1.26). Catalysed by beta-fructofuranosidase: DR75_606.
D-Glucose 1-phosphate <=> UDP-glucose. UTP + D-Glucose 1-phosphate <=> Diphosphate + UDP-glucose (R00289, EC 2.7.7.9). Catalysed by UTP--glucose-1-phosphate uridylyltransferase: galU (DR75_744).
D-Glucose 1-phosphate <=> alpha-D-Glucose 6-phosphate (R00959, EC 5.4.2.2). Catalysed by phosphoglucomutase: DR75_1171.
N-Acetyl-D-galactosamine => N-Acetyl-D-galactosamine 6-phosphate. N-Acetyl-D-galactosamine + Protein N(pi)-phospho-L-histidine <=> N-Acetyl-D-galactosamine 6-phosphate + Protein histidine (R08366, EC 2.7.1.-). Catalysed by N-acetylgalactosamine PTS system EIIA component: DR75_1771; N-acetylgalactosamine PTS system EIIB component: DR75_1770; N-acetylgalactosamine PTS system EIIC component: DR75_1768; N-acetylgalactosamine PTS system EIID component: DR75_1767, DR75_2575.
D-Galactosamine 6-phosphate => D-Tagatose 6-phosphate. D-Galactosamine 6-phosphate + H2O <=> D-Tagatose 6-phosphate + Ammonia (R08365, EC 3.5.99.-). Catalysed by D-galactosamine 6-phosphate deaminase/isomerase: DR75_801.
D-Galactosamine => D-Galactosamine 6-phosphate. D-Galactosamine + Protein N(pi)-phospho-L-histidine <=> D-Galactosamine 6-phosphate + Protein histidine (R08367, EC 2.7.1.-). Catalysed by N-acetylgalactosamine PTS system EIIA component: DR75_1771.

Modules complete in this genome:
Galactose degradation, Leloir pathway, galactose => alpha-D-glucose-1P (M00632)
UDP-Gal biosynthesis, Gal => UDP-Gal (M00554)
